P2_C2 (Mvgnu/glyclact): Phenylalanine, tyrosine and tryptophan biosynthesis
Organism: an organism or community that the file does not name
4 reactions and 2 genes.
The model file names no subsystems; reactions are grouped by the subsystem or pathway that their identifiers have in BiGG, VMH, KEGG or MetaCyc, so a group may be only a fragment of its pathway.

reaction | equation | compartment | EC | gene rule | PMID
Anthranilate synthase 2 | Chorismate + Ammonium -> Anthranilate + H2O + H+ + Pyruvate | cytosol | 4.1.3.27 | IIHBOHIA_01564 | -
O2XOADOX | 2 Oxoadipate + CoA + 5 H+ + NAD+ <-> CO2 + Glutaryl-CoA + NADH | cytosol | - | IIHBOHIA_03964 | -
Phenylalanine racemase | L-Phenylalanine <-> D-phenylalanine + 2 H+ | cytosol | - | - | -
SKDH_1 | 3-Dehydroshikimate + H+ + NADH -> NAD+ + Shikimate | cytosol | - | - | -